Carbon metabolism - Selenomonas sp. TAMA-11512
KEGG pathway selm01200
Organism: Selenomonas sp. TAMA-11512 (Prokaryotes > Bacteria > other Bacillota > Selenomonas)
The steps and any description are KEGG's general ones. This genome's genes are matched to them by orthology.
Only part of this genome's gene assignments is listed here.
Class: Pathway map

Glycolysis (Embden-Meyerhof pathway), glucose => pyruvate (module M00001, complete in this genome)
(1) alpha-D-Glucose => alpha-D-Glucose 6-phosphate. ATP + alpha-D-Glucose <=> ADP + alpha-D-Glucose 6-phosphate (R01786, EC 2.7.1.1). Catalysed by hexokinase: TAMA11512_10000, TAMA11512_17300.
(2) alpha-D-Glucose 6-phosphate <=> D-Fructose 6-phosphate (R13199, EC 5.3.1.9). Catalysed by glucose-6-phosphate isomerase: TAMA11512_20600.
(3) D-Fructose 6-phosphate => D-Fructose 1,6-bisphosphate. ATP + D-Fructose 6-phosphate <=> ADP + D-Fructose 1,6-bisphosphate (R00756, EC 2.7.1.11). Catalysed by 6-phosphofructokinase 1: pfkA_1 (TAMA11512_00320), pfkA_2 (TAMA11512_20160); ATP-dependent phosphofructokinase / diphosphate-dependent phosphofructokinase: pfp (TAMA11512_08470).
(4) D-Fructose 1,6-bisphosphate <=> Glycerone phosphate + D-Glyceraldehyde 3-phosphate (R01068, EC 4.1.2.13). Catalysed by fructose-bisphosphate aldolase, class I: TAMA11512_16950; fructose-bisphosphate aldolase, class II: TAMA11512_01110, TAMA11512_04600, TAMA11512_12090.
(5) Glycerone phosphate <=> D-Glyceraldehyde 3-phosphate. D-Glyceraldehyde 3-phosphate <=> Glycerone phosphate (R01015, EC 5.3.1.1). Catalysed by triosephosphate isomerase (TIM): tpiA (TAMA11512_03300), TAMA11512_04610, TAMA11512_17570.
(6) D-Glyceraldehyde 3-phosphate <=> 3-Phospho-D-glyceroyl phosphate. D-Glyceraldehyde 3-phosphate + Orthophosphate + NAD+ <=> 3-Phospho-D-glyceroyl phosphate + NADH + H+ (R01061, EC 1.2.1.12). Catalysed by glyceraldehyde 3-phosphate dehydrogenase (phosphorylating): gap (TAMA11512_03280).
(7) 3-Phospho-D-glyceroyl phosphate <=> 3-Phospho-D-glycerate. ATP + 3-Phospho-D-glycerate <=> ADP + 3-Phospho-D-glyceroyl phosphate (R01512, EC 2.7.2.3). Catalysed by phosphoglycerate kinase: TAMA11512_03290.
(8) 3-Phospho-D-glycerate <=> 2-Phospho-D-glycerate. 2-Phospho-D-glycerate <=> 3-Phospho-D-glycerate (R01518, EC 5.4.2.12). Catalysed by 2,3-bisphosphoglycerate-independent phosphoglycerate mutase: gpmI (TAMA11512_03310).
(9) 2-Phospho-D-glycerate <=> Phosphoenolpyruvate. 2-Phospho-D-glycerate <=> Phosphoenolpyruvate + H2O (R00658, EC 4.2.1.11). Catalysed by enolase 1/2/3: eno (TAMA11512_18370).
(10) Phosphoenolpyruvate => Pyruvate. ATP + Pyruvate <=> ADP + Phosphoenolpyruvate (R00200, EC 2.7.1.40). Catalysed by pyruvate kinase: pyk (TAMA11512_20230).

Formaldehyde assimilation, ribulose monophosphate pathway (module M00345, complete in this genome)
(1) D-Ribulose 5-phosphate + Formaldehyde <=> D-arabino-Hex-3-ulose 6-phosphate (R05338, EC 4.1.2.43). Catalysed by 3-hexulose-6-phosphate synthase: TAMA11512_05190.
(2) D-arabino-Hex-3-ulose 6-phosphate <=> D-Fructose 6-phosphate (R05339, EC 5.3.1.27). Catalysed by 6-phospho-3-hexuloisomerase: hxlB_1 (TAMA11512_05200), hxlB_2 (TAMA11512_20900), hxlB_3 (TAMA11512_23670).
(3) D-Fructose 6-phosphate => D-Fructose 1,6-bisphosphate. Reaction R00756 (pfkA_1, pfkA_2, pfp), as in step 3 of module M00001.
(4) D-Fructose 1,6-bisphosphate <=> D-Glyceraldehyde 3-phosphate. Reaction R01068 (TAMA11512_16950, TAMA11512_01110, TAMA11512_04600, TAMA11512_12090), as in step 4 of module M00001.

Serine biosynthesis, glycerate-3P => serine (module M00020, complete in this genome)
(1) 3-Phospho-D-glycerate => 3-Phosphonooxypyruvate. 3-Phospho-D-glycerate + NAD+ <=> 3-Phosphonooxypyruvate + NADH + H+ (R01513, EC 1.1.1.95). Catalysed by D-3-phosphoglycerate dehydrogenase / 2-oxoglutarate reductase: serA (TAMA11512_04360), TAMA11512_19240, TAMA11512_23390.
(2) 3-Phosphonooxypyruvate => O-Phospho-L-serine. O-Phospho-L-serine + 2-Oxoglutarate <=> 3-Phosphonooxypyruvate + L-Glutamate (R04173, EC 2.6.1.52). Catalysed by phosphoserine aminotransferase: serC (TAMA11512_18350).
(3) O-Phospho-L-serine => L-Serine. O-Phospho-L-serine + H2O <=> L-Serine + Orthophosphate (R00582, EC 3.1.3.3). Catalysed by phosphoserine phosphatase: TAMA11512_20920; phosphoserine phosphatase: cobC (TAMA11512_14810).

Cysteine biosynthesis, serine => cysteine (module M00021, complete in this genome)
(1) L-Serine => O-Acetyl-L-serine. L-Serine + Acetyl-CoA <=> O-Acetyl-L-serine + CoA (R00586, EC 2.3.1.30). Catalysed by serine O-acetyltransferase: TAMA11512_15900.
(2) O-Acetyl-L-serine + Hydrogen sulfide => L-Cysteine. O-Acetyl-L-serine + Hydrogen sulfide <=> L-Cysteine + Acetate (R00897, EC 2.5.1.47). Catalysed by cysteine synthase: cysK (TAMA11512_20050).

Reductive pentose phosphate cycle (Calvin cycle) (module M00165, partly present)
(1) CO2 + D-Ribulose 1,5-bisphosphate => 3-Phospho-D-glycerate. Reaction R00024.
(2) 3-Phospho-D-glycerate <=> 3-Phospho-D-glyceroyl phosphate. Reaction R01512 (TAMA11512_03290), as in step 7 of module M00001.
(3) 3-Phospho-D-glyceroyl phosphate <=> D-Glyceraldehyde 3-phosphate. Reaction R01061 (gap), as in step 6 of module M00001.
(4) D-Glyceraldehyde 3-phosphate <=> Glycerone phosphate. Reaction R01015 (tpiA, TAMA11512_04610, TAMA11512_17570), as in step 5 of module M00001.
(5) D-Glyceraldehyde 3-phosphate + Glycerone phosphate <=> D-Fructose 1,6-bisphosphate. Reaction R01068 (TAMA11512_16950, TAMA11512_01110, TAMA11512_04600, TAMA11512_12090), as in step 4 of module M00001.
(6) D-Fructose 1,6-bisphosphate => D-Fructose 6-phosphate. Reaction R00762.
(7) D-Fructose 6-phosphate + D-Glyceraldehyde 3-phosphate <=> D-Erythrose 4-phosphate + D-Xylulose 5-phosphate (R01067, EC 2.2.1.1). Catalysed by transketolase: TAMA11512_01810, TAMA11512_01820, TAMA11512_17560, TAMA11512_18950, TAMA11512_18960, TAMA11512_22050, TAMA11512_22060, TAMA11512_23300, TAMA11512_23310, TAMA11512_23450, TAMA11512_23460.
(8) D-Erythrose 4-phosphate + Glycerone phosphate => Sedoheptulose 1,7-bisphosphate. Sedoheptulose 1,7-bisphosphate <=> Glycerone phosphate + D-Erythrose 4-phosphate (R01829, EC 4.1.2.13). Catalysed by fructose-bisphosphate aldolase, class I: TAMA11512_16950; fructose-bisphosphate aldolase, class II: TAMA11512_01110, TAMA11512_04600, TAMA11512_12090.
(9) From the product of step 7: D-Erythrose 4-phosphate + D-Fructose 6-phosphate <=> Sedoheptulose 7-phosphate + D-Glyceraldehyde 3-phosphate. Reaction R08575.
(10) From the product of step 8: Sedoheptulose 1,7-bisphosphate => Sedoheptulose 7-phosphate. Reaction R01845.
(11) Sedoheptulose 7-phosphate + D-Glyceraldehyde 3-phosphate <=> D-Ribose 5-phosphate + D-Xylulose 5-phosphate (R01641, EC 2.2.1.1). Catalysed by transketolase: TAMA11512_01810, TAMA11512_01820, TAMA11512_17560, TAMA11512_18950, TAMA11512_18960, TAMA11512_22050, TAMA11512_22060, TAMA11512_23300, TAMA11512_23310, TAMA11512_23450, TAMA11512_23460.
(12) D-Ribose 5-phosphate <=> D-Ribulose 5-phosphate (R01056, EC 5.3.1.6). Catalysed by ribose 5-phosphate isomerase B: rpiB_1 (TAMA11512_05120), rpiB_2 (TAMA11512_17580), rpiB_3 (TAMA11512_23470).
(13) From the product of step 11: D-Xylulose 5-phosphate <=> D-Ribulose 5-phosphate. D-Ribulose 5-phosphate <=> D-Xylulose 5-phosphate (R01529, EC 5.1.3.1). Catalysed by ribulose-phosphate 3-epimerase: rpe_1 (TAMA11512_08320), rpe_2 (TAMA11512_20910).
(14) D-Ribulose 5-phosphate => D-Ribulose 1,5-bisphosphate. Reaction R01523.

Pentose phosphate pathway (Pentose phosphate cycle) (module M00004, partly present)
(1) beta-D-Glucose 6-phosphate => D-Glucono-1,5-lactone 6-phosphate. Reaction R02736 or R10907.
(2) D-Glucono-1,5-lactone 6-phosphate => 6-Phospho-D-gluconate. Reaction R02035.
(3) 6-Phospho-D-gluconate => D-Ribulose 5-phosphate. 6-Phospho-D-gluconate + NADP+ <=> D-Ribulose 5-phosphate + CO2 + NADPH + H+ (R01528, EC 1.1.1.44). Catalysed by 6-phosphogluconate dehydrogenase: gndA (TAMA11512_04910). Alternatively: 6-Phospho-D-gluconate + NAD+ <=> D-Ribulose 5-phosphate + CO2 + NADH + H+ (R10221, EC 1.1.1.343). Catalysed by 6-phosphogluconate dehydrogenase: gndA.
(4) D-Ribulose 5-phosphate <=> D-Xylulose 5-phosphate. Reaction R01529 (rpe_1, rpe_2), as in step 13 of module M00165.
(5) From the product of step 3: D-Ribulose 5-phosphate <=> D-Ribose 5-phosphate. Reaction R01056 (rpiB_1, rpiB_2, rpiB_3), as in step 12 of module M00165.
(6) D-Ribose 5-phosphate + D-Xylulose 5-phosphate <=> Sedoheptulose 7-phosphate + D-Glyceraldehyde 3-phosphate. Reaction R01641 (TAMA11512_01810, TAMA11512_01820, TAMA11512_17560, TAMA11512_18950, TAMA11512_18960, TAMA11512_22050, TAMA11512_22060, TAMA11512_23300, TAMA11512_23310, TAMA11512_23450, TAMA11512_23460), as in step 11 of module M00165.
(7) Sedoheptulose 7-phosphate + D-Glyceraldehyde 3-phosphate <=> D-Erythrose 4-phosphate + D-Fructose 6-phosphate. Reaction R08575.
(8) D-Erythrose 4-phosphate + D-Xylulose 5-phosphate <=> D-Fructose 6-phosphate + D-Glyceraldehyde 3-phosphate. Reaction R01067 (TAMA11512_01810, TAMA11512_01820, TAMA11512_17560, TAMA11512_18950, TAMA11512_18960, TAMA11512_22050, TAMA11512_22060, TAMA11512_23300, TAMA11512_23310, TAMA11512_23450, TAMA11512_23460), as in step 7 of module M00165.
(9) D-Fructose 6-phosphate <=> alpha-D-Glucose 6-phosphate. Reaction R13199 (TAMA11512_20600), as in step 2 of module M00001.
(10) alpha-D-Glucose 6-phosphate <=> beta-D-Glucose 6-phosphate (R02739, EC 5.3.1.9). Catalysed by glucose-6-phosphate isomerase: TAMA11512_20600.

Citrate cycle (TCA cycle, Krebs cycle) (module M00009, partly present)
(1) Acetyl-CoA + Oxaloacetate <=> Citrate. Citrate + CoA <=> Acetyl-CoA + H2O + Oxaloacetate (R00351, EC 2.3.3.5). Catalysed by 2-methylcitrate synthase: TAMA11512_02480.
(2) Citrate => Isocitrate. Reaction R01325 then R01900 or R01324.
(3) Isocitrate <=> 2-Oxoglutarate. Isocitrate + NAD+ <=> 2-Oxoglutarate + CO2 + NADH + H+ (R00709, EC 1.1.1.41). Catalysed by isocitrate dehydrogenase (NAD+): TAMA11512_02490.
(4) 2-Oxoglutarate + Enzyme N6-(lipoyl)lysine => [Dihydrolipoyllysine-residue succinyltransferase] S-succinyldihydrolipoyllysine. Reaction R00621 then R03316 or R01700.
(5) [Dihydrolipoyllysine-residue succinyltransferase] S-succinyldihydrolipoyllysine => Succinyl-CoA + Enzyme N6-(dihydrolipoyl)lysine. Reaction R02570.
(6) Enzyme N6-(dihydrolipoyl)lysine => Enzyme N6-(lipoyl)lysine. Reaction R07618.
(7) Succinyl-CoA <=> Succinate. ATP + Succinate + CoA <=> ADP + Orthophosphate + Succinyl-CoA (R00405, EC 6.2.1.5). Catalysed by succinyl-CoA synthetase alpha subunit: sucD (TAMA11512_17790); succinyl-CoA synthetase beta subunit: sucC (TAMA11512_17800). Alternatively: Succinyl-CoA + Acetate <=> Acetyl-CoA + Succinate (R10343, EC 2.8.3.18). Catalysed by succinyl-CoA:acetate CoA-transferase: TAMA11512_21000.
(8) Succinate <=> Fumarate. Quinone + Succinate <=> Hydroquinone + Fumarate (R02164, EC 1.3.5.1). Catalysed by succinate dehydrogenase flavoprotein subunit: sdhA (TAMA11512_11800); succinate dehydrogenase iron-sulfur subunit: sdhB (TAMA11512_11810); succinate dehydrogenase cytochrome b subunit: sdhC (TAMA11512_11790).
(9) Fumarate <=> (S)-Malate. (S)-Malate <=> Fumarate + H2O (R01082, EC 4.2.1.2). Catalysed by fumarate hydratase subunit alpha: TAMA11512_11770; fumarate hydratase subunit beta: TAMA11512_11780; fumarate hydratase, class II: fumC (TAMA11512_19960).
(10) (S)-Malate <=> Oxaloacetate. (S)-Malate + NAD+ <=> Oxaloacetate + NADH + H+ (R00342, EC 1.1.1.37). Catalysed by malate dehydrogenase: mdh (TAMA11512_07080).

Semi-phosphorylative Entner-Doudoroff pathway, gluconate => glycerate-3P (module M00308, partly present)
(1) D-Gluconic acid => 2-Dehydro-3-deoxy-D-gluconate. Reaction R01538.
(2) 2-Dehydro-3-deoxy-D-gluconate => 2-Dehydro-3-deoxy-6-phospho-D-gluconate. ATP + 2-Dehydro-3-deoxy-D-gluconate <=> ADP + 2-Dehydro-3-deoxy-6-phospho-D-gluconate (R01541, EC 2.7.1.45). Catalysed by 2-dehydro-3-deoxygluconokinase: TAMA11512_05180, TAMA11512_15110.
(3) 2-Dehydro-3-deoxy-6-phospho-D-gluconate <=> D-Glyceraldehyde 3-phosphate + Pyruvate (R05605, EC 4.1.2.14). Catalysed by 2-dehydro-3-deoxyphosphogluconate aldolase / (4S)-4-hydroxy-2-oxoglutarate aldolase: TAMA11512_15100, eda (TAMA11512_18740).
(4) D-Glyceraldehyde 3-phosphate <=> 3-Phospho-D-glyceroyl phosphate. Reaction R01061 (gap), as in step 6 of module M00001.
(5) 3-Phospho-D-glyceroyl phosphate <=> 3-Phospho-D-glycerate. Reaction R01512 (TAMA11512_03290), as in step 7 of module M00001.

Propanoyl-CoA metabolism, propanoyl-CoA => succinyl-CoA (module M00741, partly present)
(1) Propanoyl-CoA => (S)-Methylmalonyl-CoA. Reaction R01859.
(2) (S)-Methylmalonyl-CoA => (R)-Methylmalonyl-CoA. (R)-Methylmalonyl-CoA <=> (S)-Methylmalonyl-CoA (R02765, EC 5.1.99.1). Catalysed by methylmalonyl-CoA/ethylmalonyl-CoA epimerase: mce (TAMA11512_20960).
(3) (R)-Methylmalonyl-CoA <=> Succinyl-CoA (R00833, EC 5.4.99.2). Catalysed by methylmalonyl-CoA mutase: scpA (TAMA11512_13910), TAMA11512_13920; methylmalonyl-CoA mutase, N-terminal domain: TAMA11512_20990; methylmalonyl-CoA mutase, C-terminal domain: TAMA11512_20980.

Further reactions
  Acetoacetyl-CoA <=> Acetyl-CoA. 2 Acetyl-CoA <=> CoA + Acetoacetyl-CoA (R00238, EC 2.3.1.9). Catalysed by acetyl-CoA C-acetyltransferase: TAMA11512_15870.
  Acetyl-CoA <=> Pyruvate. 2 Reduced ferredoxin + Acetyl-CoA + CO2 + 2 H+ <=> 2 Oxidized ferredoxin + Pyruvate + CoA (R01196, EC 1.2.7.1). Catalysed by pyruvate-ferredoxin/flavodoxin oxidoreductase: nifJ (TAMA11512_13380).
  (2S)-Ethylmalonyl-CoA <=> (2R)-Ethylmalonyl-CoA (R09979, EC 5.1.99.1). Catalysed by methylmalonyl-CoA/ethylmalonyl-CoA epimerase: mce.
  Acetyl-CoA <=> Pyruvate. Pyruvate + CoA + Oxidized flavodoxin <=> Acetyl-CoA + CO2 + Reduced flavodoxin (R10866, EC 1.2.8.1). Catalysed by pyruvate-ferredoxin/flavodoxin oxidoreductase: nifJ.
  Glycine => L-Serine. 5,10-Methylenetetrahydrofolate + Glycine + H2O <=> Tetrahydrofolate + L-Serine (R00945, EC 2.1.2.1). Catalysed by glycine hydroxymethyltransferase: TAMA11512_01570.
  Hydroxypyruvate => D-Glycerate. D-Glycerate + NAD+ <=> Hydroxypyruvate + NADH + H+ (R01388, EC 1.1.1.29). Catalysed by glycerate dehydrogenase: TAMA11512_05050.
  (S)-Malate <=> Pyruvate. (S)-Malate + NAD+ <=> Pyruvate + CO2 + NADH + H+ (R00214, EC 1.1.1.38). Catalysed by malate dehydrogenase (oxaloacetate-decarboxylating): maeB (TAMA11512_14430).
  Formate + Tetrahydrofolate => 10-Formyltetrahydrofolate. Tetrahydrofolate + Formate + ATP <=> ADP + Orthophosphate + 10-Formyltetrahydrofolate (R00943, EC 6.3.4.3). Catalysed by formate--tetrahydrofolate ligase: TAMA11512_07600.
  10-Formyltetrahydrofolate => 5,10-Methenyltetrahydrofolate. 5,10-Methenyltetrahydrofolate + H2O <=> 10-Formyltetrahydrofolate + H+ (R01655, EC 3.5.4.9). Catalysed by methylenetetrahydrofolate dehydrogenase (NADP+) / methenyltetrahydrofolate cyclohydrolase: folD (TAMA11512_07590).
  5,10-Methenyltetrahydrofolate => 5,10-Methylenetetrahydrofolate. 5,10-Methylenetetrahydrofolate + NADP+ <=> 5,10-Methenyltetrahydrofolate + NADPH (R01220, EC 1.5.1.5). Catalysed by methylenetetrahydrofolate dehydrogenase (NADP+) / methenyltetrahydrofolate cyclohydrolase: folD.
  Oxaloacetate => Phosphoenolpyruvate. ATP + Oxaloacetate <=> ADP + Phosphoenolpyruvate + CO2 (R00341, EC 4.1.1.49). Catalysed by phosphoenolpyruvate carboxykinase (ATP): pckA (TAMA11512_10520).
  D-Ribose 5-phosphate <=> 5-Phospho-alpha-D-ribose 1-diphosphate. ATP + D-Ribose 5-phosphate <=> AMP + 5-Phospho-alpha-D-ribose 1-diphosphate (R01049, EC 2.7.6.1). Catalysed by ribose-phosphate pyrophosphokinase: TAMA11512_14260.
  alpha-D-Glucose 6-phosphate <=> beta-D-Fructose 6-phosphate (R02740, EC 5.3.1.9). Catalysed by glucose-6-phosphate isomerase: TAMA11512_20600.
  L-Serine => Ammonia + Pyruvate. L-Serine <=> Pyruvate + Ammonia (R00220, EC 4.3.1.17, 4.3.1.19). Catalysed by L-serine dehydratase: sdaAA (TAMA11512_13550), sdaAB (TAMA11512_13560); threonine dehydratase: ilvA (TAMA11512_13570).
  Ammonia => Carbamoyl phosphate. ATP + Ammonia + HCO3- <=> ADP + Carbamoyl phosphate + H2O (R00150, EC 2.7.2.2). Catalysed by carbamate kinase: arcC (TAMA11512_01960).
  Formate => CO2. Formate + NAD+ <=> H+ + CO2 + NADH (R00519, EC 1.17.1.9). Catalysed by formate dehydrogenase major subunit: fdnG (TAMA11512_02440); formate dehydrogenase iron-sulfur subunit: TAMA11512_02460; formate dehydrogenase subunit gamma: TAMA11512_02470.
  D-Gluconic acid => 6-Phospho-D-gluconate. ATP + D-Gluconic acid <=> ADP + 6-Phospho-D-gluconate (R01737, EC 2.7.1.12). Catalysed by gluconokinase: gntK (TAMA11512_04900).

Modules complete in this genome
  Serine biosynthesis, glycerate-3P => serine (M00020)
  Cysteine biosynthesis, serine => cysteine (M00021)
  Formaldehyde assimilation, ribulose monophosphate pathway (M00345)
  Glycolysis, core module involving three-carbon compounds (M00002)
  PRPP biosynthesis, ribose-5P => PRPP (M00005)
  Glycolysis (Embden-Meyerhof pathway), glucose => pyruvate (M00001)
  Pyruvate oxidation, pyruvate => acetyl-CoA (M00307)
